Pyruvate metabolism in Dialister succinatiphilus YIT 11850
Subsystem of AGORA 1.03 Dialister succinatiphilus YIT 11850, a genome-scale metabolic model of Dialister succinatiphilus YIT 11850. It holds 16 reactions and 13 genes.

1. aldehyde dehydrogenase (aminoacetaldehyde, nad[c]) (AACGLYDH)
   Aminoacetaldehyde + H2O + NAD+ <=> Glycine + 2 H+ + NADH  (cytosol)
   Genes: g.27482.CDS.513

2. acetate kinase (ACKr), EC 2.7.2.1, 2.7.2.15
   acetate + ATP <=> Acetyl phosphate + ADP  (cytosol)

3. phosphotransacetylase (PTAr), EC 2.3.1.8
   Acetyl-CoA + phosphate <=> Acetyl phosphate + CoA  (cytosol)

4. alcohol dehydrogenase (glycerol) (ALCD19), EC 1.1.1.21, 1.1.1.72
   D-Glyceraldehyde + H+ + NADH <=> Glycerol + NAD+  (cytosol)
   Genes: g.27482.CDS.1285

5. alcohol dehydrogenase (butanol) (ALCD4), EC 1.1.1, 1.1.1.-
   butanol + NAD+ <=> Butanal + H+ + NADH  (cytosol)
   Genes: unknown gene and g.27482.CDS.1180

6. Lactaldehyde Dehydrogenase (LCADi), EC 1.2.1.22
   H2O + (S)-lactaldehyde + NAD+ => 2 H+ + (S)-lactate + NADH  (cytosol)
   Genes: g.27482.CDS.2110 or g.27482.CDS.2003

7. S lactate acetaldehyde lyase formate forming, irreversible (LACLi)
   (S)-lactate => acetaldehyde + Formate  (cytosol)
   Genes: g.27482.CDS.1793

8. acetaldehyde dehydrogenase (acetylating) (ACALD), EC 1.2.1.10
   acetaldehyde + CoA + NAD+ <=> Acetyl-CoA + H+ + NADH  (cytosol)
   Genes: g.27482.CDS.1285

9. Acetyl-CoA:carbon-dioxide ligase (ADP-forming) (ACCOACL)
   Acetyl-CoA + Carboxybiotin-carboxyl-carrier protein => Holocarboxylase (biotin covalent bound to Lys residue of apoC) + Malonyl-CoA  (cytosol)
   Genes: g.27482.CDS.1378 and g.27482.CDS.1378

10. Pyruvate-flavodoxin oxidoreductase (EC 1.2.7.-) (POR4)
   Acetyl-CoA + CO2 + Reduced ferredoxin <=> CoA + Oxidized ferredoxin + H+ + pyruvate  (cytosol)
   Genes: g.27482.CDS.1452

11. L-Lactate dehydrogenase, reversible (L_LACDr)
   2 Ferricytochrome c + (S)-lactate <=> 2 Ferrocytochrome C + 2 H+ + pyruvate  (cytosol)
   Genes: g.27482.CDS.1965 or g.27482.CDS.816

12. L-Lactate dehydrogenase (ubiquinone) (L_LACD2), EC 1.1.2.3
   (S)-lactate + Ubiquinone-8 => pyruvate + Ubiquinol-8  (cytosol)
   Genes: g.27482.CDS.816 or g.27482.CDS.1965

13. L-Lactate dehydrogenase (menaquinone) (L_LACD3), EC 1.1.2.3
   (S)-lactate + Menaquinone 8 => Menaquinol 8 + pyruvate  (cytosol)
   Genes: g.27482.CDS.1965 or g.27482.CDS.816

14. Malic Enzyme (NADP) (ME2), EC 1.1.1.40
   (S)-malate(2-) + NADP+ => CO2 + NADPH + pyruvate  (cytosol)
   Genes: g.27482.CDS.588

15. Hydroxyacylglutathione Hydrolase (GLYOX), EC 3.1.2.6
   H2O + (R)-S-lactoylglutathionate(1-) => Reduced glutathione + H+ + (R)-lactate  (cytosol)
   Genes: g.27482.CDS.687

16. Lactoylglutathione Lyase (LGTHL), EC 4.4.1.5
   Reduced glutathione + methylglyoxal => (R)-S-lactoylglutathionate(1-)  (cytosol)
   Genes: g.27482.CDS.1273